One subsystem of AGORA2 Clostridium ramosum VPI 0427 DSM 1402, a genome-scale metabolic model of Clostridium ramosum VPI 0427 DSM 1402, version 2.01: 12 reactions and 16 genes.

1. ATP phosphoribosyltransferase, EC 2.4.2.17
   ATP + 5-Phospho-alpha-D-ribose 1-diphosphate → Diphosphate + 1-(5-Phosphoribosyl)-ATP  (cytosol)
   Genes: 445974.6.1707_2.peg or 445974.6.1708_1.peg

2. phosphoribosyl-ATP pyrophosphatase, EC 3.6.1.31
   H2O + 1-(5-Phosphoribosyl)-ATP → H+ + Diphosphate + 1-(5-Phosphoribosyl)-AMP  (cytosol)
   Genes: 445974.6.1714_5_4.peg

3. phosphoribosyl-AMP cyclohydrolase, EC 3.5.4.19
   H2O + 1-(5-Phosphoribosyl)-AMP → 1-(5-Phosphoribosyl)-5-[(5-phosphoribosylamino)methylideneamino]imidazole-4-carboxamide  (cytosol)
   Genes: 445974.6.1714_5_4.peg

4. 1-(5-phosphoribosyl)-5-[(5-phosphoribosylamino)methylideneamino)imidazole-4-carboxamide isomerase, EC 5.3.1.16
   1-(5-Phosphoribosyl)-5-[(5-phosphoribosylamino)methylideneamino]imidazole-4-carboxamide ⇌ 5-[(5-phospho-1-deoxyribulos-1-ylamino)methylideneamino]-1-(5-phosphoribosyl)imidazole-4-carboxamide  (cytosol)
   Genes: 445974.6.1712_6.peg

5. Imidazole-glycerol-3-phosphate synthase, EC 2.4.2.-
   L-glutamine + 5-[(5-phospho-1-deoxyribulos-1-ylamino)methylideneamino]-1-(5-phosphoribosyl)imidazole-4-carboxamide → 5-Amino-1-(5-Phospho-D-ribosyl)imidazole-4-carboxamide + D-erythro-1-(Imidazol-4-yl)glycerol 3-phosphate + L-glutamate + H+  (cytosol)
   Genes: 445974.6.1711_7.peg

6. imidazoleglycerol-phosphate dehydratase, EC 4.2.1.19
   D-erythro-1-(Imidazol-4-yl)glycerol 3-phosphate → H2O + 3-(Imidazol-4-yl)-2-oxopropyl phosphate  (cytosol)
   Genes: 445974.6.1710_8.peg

7. Histidinol-phosphate aminotransferase (EC 2.6.1.9)
   2-Oxoglutarate + L-Histidinol phosphate ⇌ L-glutamate + 3-(Imidazol-4-yl)-2-oxopropyl phosphate  (cytosol)
   Genes: 445974.6.168_9.peg

8. Nforglu[c] amidohydrolase, EC 3.5.1.68
   H2O + N-Formyl-L-glutamate ⇌ Formate + L-glutamate  (cytosol)
   Genes: 445974.6.peg.2262

9. histidinol-phosphatase, EC 3.1.3.15
   H2O + L-Histidinol phosphate → L-Histidinol + phosphate  (cytosol)
   Genes: 445974.6.1413_11.peg or 445974.6.1715_11.peg or 445974.6.1774_11.peg or 445974.6.2276_11.peg or 445974.6.2277_11.peg or 445974.6.2544_11.peg

10. histidinol dehydrogenase, EC 1.1.1.23
   H2O + L-Histidinol + 2 NAD+ → 3 H+ + L-histidine + 2 NADH  (cytosol)
   Genes: 445974.6.1709_15.peg

11. L-histidinol:NAD+ oxidoreductase
   L-Histidinol + NAD+ ⇌ H+ + L-Histidinal + NADH  (cytosol)
   Genes: 445974.6.peg.1709

12. L-histidinal:NAD+ oxidoreductase
   H2O + L-Histidinal + NAD+ → 2 H+ + L-histidine + NADH  (cytosol)
   Genes: 445974.6.peg.1709

Genes: 445974.6.1707_2.peg, 445974.6.1708_1.peg, 445974.6.1709_15.peg, 445974.6.peg.1709, 445974.6.1413_11.peg, 445974.6.1715_11.peg, 445974.6.1774_11.peg, 445974.6.2276_11.peg, 445974.6.2277_11.peg, 445974.6.2544_11.peg, 445974.6.168_9.peg, 445974.6.1711_7.peg, 445974.6.1710_8.peg, 445974.6.peg.2262, 445974.6.1714_5_4.peg, 445974.6.1712_6.peg

Subsystem: Histidine metabolism